Miscellaneous in Escherichia coli 8 0416
Subsystem of AGORA2 Escherichia coli 8 0416, a genome-scale metabolic model of Escherichia coli 8 0416, version 2.01. It holds 16 reactions and 32 genes.

1. ADP:alpha-D-aldose-1-phosphate adenylyltransferase
   ADP + beta-L-Aldose 1-phosphate ⇌ ADP-aldose + phosphate  (cytosol)
   Genes: WP_001090366.1

2. Amide hydrolase
   Amide + H2O ⇌ R total + Ammonium  (cytosol)
   Genes: BF06_RS04360 or WP_001301638.1

3. cyclic 2,3-diphosphoglycerate synthase
   2,3-bisphosphonato-D-glycerate(5-) + ATP + H+ ⇌ ADP + Cyclic 2,3-bisphospho-D-glycerate + phosphate  (cytosol)
   Genes: WP_001219242.1 or BF06_RS09640

4. D-Glyceraldehyde 3-phosphate phosphatase
   L-arginine + Glyceraldehyde 3-phosphate ⇌ H+ + L-N2-(2-Carboxyethyl)arginine + phosphate  (cytosol)
   Genes: WP_000357265.1 or BF06_RS07415

5. Carboxylic Acid Dissociation, EC 4.2.1.1
   CO2 + H2O ⇌ H+ + Bicarbonate  (cytosol)
   Genes: (BF06_RS24625 or BF06_RS23445 or WP_000658652.1) or WP_000651595.1
   MetaNetX MNXR2856

6. Peptidylproline Cis-Trans-Isomerase, EC 5.2.1.8
   Peptidylproline-(Omega=0) ⇌ Peptidylproline-(Omega=180)  (cytosol)
   Genes: WP_000861334.1
   Rhea 16240; KEGG R04273

7. Aminoacyl-tRNA Aminoacylhydrolase, EC 3.1.1.29
   N-Substituted-Aminoacyl-tRNA + H2O → N-Substituted-Amino-Acid + tRNA  (cytosol)
   Genes: BF06_RS04505
   Rhea 54451; KEGG R04238

8. S-Adenosyl-L-Methionine:2- (3-Carboxy-3-Aminopropyl)-L-Histidine Methyltransferase, EC 2.1.1.98
   Peptide-2-[3-Carboxy-3-(Methylammonio)Propyl]-L-Histidine + S-Adenosyl-L-homocysteine + H+ ⇌ Peptide-2-(3-Carboxy-3-Aminopropyl)-L-Histidine + S-Adenosyl-L-methionine  (cytosol)
   Genes: WP_000838077.1 or BF06_RS20155 or WP_000068725.1
   Rhea 36422; KEGG R04481

9. alcohol:NAD+ oxidoreductase
   2-Hydroxymethylnaphthalene + NAD+ ⇌ 2-Naphthaldehyde + H+ + NADH  (cytosol)
   Genes: BF06_RS18380 or BF06_RS02150 or BF06_RS05840 or BF06_RS23505 or BF06_RS16775

10. alcohol:NAD+ oxidoreductase
   1-Hydroxymethylnaphthalene + NAD+ ⇌ 1-Naphthaldehyde + H+ + NADH  (cytosol)
   Genes: BF06_RS16775 or BF06_RS02150 or BF06_RS23505 or BF06_RS05840 or BF06_RS18380

11. Orthophosphoric-monoester phosphohydrolase (alkaline optimum)
   H2O + Phosphate monoester ⇌ H+ + alcohol + phosphate  (cytosol)
   Genes: WP_000985542.1 or WP_000114287.1

12. NAD+:peptide-diphthamide N-(ADP-D-ribosyl)transferase
   NAD+ + Peptide diphthamide ⇌ H+ + Nicotinamide + Peptide N-(ADP-D-ribosyl)diphthamide  (cytosol)
   Genes: BF06_RS01700 or WP_000477811.1

13. primary_alcohol:NAD+ oxidoreductase
   Primary alcohol + NAD+ ⇌ Aldehyde + H+ + NADH  (cytosol)
   Genes: BF06_RS16775 or BF06_RS05840 or BF06_RS02150 or BF06_RS23505 or BF06_RS18380

14. [Acetyl-CoA carboxylase] phosphate phosphohydrolase
   [Acetyl-CoA carboxylase] phosphate + H2O ⇌ [Acetyl-CoA carboxylase] + H+ + phosphate  (cytosol)
   Genes: WP_000482901.1 or WP_000057871.1

15. Peroxidase (Multiple Substrates), EC 1.11.1.21, 1.11.1.6, 1.11.1.7
   Hydrogen peroxide + methanol → formaldehyde + 2 H2O  (cytosol)
   Genes: (WP_000488340.1 or BF06_RS04430 or BF06_RS15540 or BF06_RS23910) or (WP_050488295.1 or BF06_RS23910 or BF06_RS04430)
   Rhea 30694; KEGG R00602; MetaNetX MNXR103159

16. Secondary_alcohol:NAD+ oxidoreductase
   Secondary alcohol + NAD+ ⇌ H+ + Ketone + NADH  (cytosol)
   Genes: BF06_RS18380 or BF06_RS23505 or BF06_RS02150 or BF06_RS05840 or BF06_RS16775

Genes: WP_001090366.1, BF06_RS04360, WP_001301638.1, WP_001219242.1, BF06_RS09640, WP_000357265.1, BF06_RS07415, BF06_RS24625, BF06_RS23445, WP_000658652.1, WP_000651595.1, WP_000861334.1, BF06_RS04505, WP_000838077.1, BF06_RS20155, WP_000068725.1, BF06_RS18380, BF06_RS02150, BF06_RS05840, BF06_RS23505, BF06_RS16775, WP_000985542.1, WP_000114287.1, BF06_RS01700, WP_000477811.1, WP_000482901.1, WP_000057871.1, WP_000488340.1, BF06_RS04430, BF06_RS15540, BF06_RS23910, WP_050488295.1